Lactobacillus plantarum strain Lp510 (Tjmoutinho/Lactobacillus): Lysine degradation
Organism: Lactiplantibacillus plantarum
3 reactions and 2 genes.
The model file names no subsystems; reactions are grouped by the subsystem or pathway that their identifiers have in BiGG, VMH, KEGG or MetaCyc, so a group may be only a fragment of its pathway.

1. L-3-Aminobutyryl-CoA ammonia-lyase (rxn02170_c), EC 4.3.1.14
   L-3-Aminobutyryl-CoA <=> NH3 + H+ + Crotonyl-CoA  (cytosol)
   Genes: 1590_._587_._peg_._1882

2. 6-Amino-2-oxohexanoate cyclation (rxn02916_c)
   2-Oxo-6-aminocaproate => H2O + H+ + delta1-Piperideine-2-carboxylate  (cytosol)

3. N2-(D-1-carboxylethyl)-L-lysine:NADP+ oxidoreductase (L-lysine-forming) (rxn00314_c), EC 1.5.1.16
   H2O + NADP + Lysopine <=> NADPH + Pyruvate + L-Lysine + H+  (cytosol)
   Genes: 1590_._587_._peg_._3116

Genes: 1590_._587_._peg_._1882, 1590_._587_._peg_._3116